One subsystem of output (mishakula-group/BioEMMA_article), a genome-scale metabolic model of an organism or community that the file does not name: 39 reactions and 15 genes.

reaction | equation | compartment | EC | gene rule | PMID
Butyryl-[acyl-carrier protein]:malonyl-CoA C-acyltransferase(decarboxylating, oxoacyl- and enoyl-reducing) | H+ + NADH + But-2-enoyl-[acyl-carrier protein] -> NAD + Butyryl-ACP | cytosol | 1.3.1.9 | BJKHBEAE_00184 or BJKHBEAE_00287 or BJKHBEAE_00933 or BJKHBEAE_01531 or BJKHBEAE_02911 | -
butyryl-[acyl-carrier protein]:malonyl-[acyl-carrier-protein] C-acyltransferase (decarboxylating) | H+ + Butyryl-ACP + Malonyl-acyl-carrierprotein- -> CO2 + 3-Oxohexanoyl-[acp] + ACP | cytosol | 2.3.1.179, 2.3.1.41 | BJKHBEAE_00184 or BJKHBEAE_00287 or BJKHBEAE_00933 or BJKHBEAE_00981 or BJKHBEAE_01364 or BJKHBEAE_01368 or BJKHBEAE_01531 | -
(3R)-3-Hydroxyhexanoyl-[acyl-carrier-protein]:NADP+ oxidoreductase | NADP + D-3-Hydroxyhexanoyl-[acp] <-> H+ + NADPH + 3-Oxohexanoyl-[acp] | cytosol | 1.1.1.100 | BJKHBEAE_00184 or BJKHBEAE_00287 or BJKHBEAE_00933 or BJKHBEAE_01366 or BJKHBEAE_01531 | -
acetyl-CoA:[acyl-carrier-protein] S-acetyltransferase | Acetyl-CoA + ACP <-> CoA + Acetyl-ACP | cytosol | 2.3.1.180 | BJKHBEAE_00184 or BJKHBEAE_00287 or BJKHBEAE_00933 or BJKHBEAE_01364 or BJKHBEAE_01531 | -
Acyl-[acyl-carrier-protein]:malonyl-[acyl-carrier-protein] C-acyltransferase (decarboxylating) | H+ + Malonyl-acyl-carrierprotein- + Acetyl-ACP -> CO2 + Acetoacetyl-ACP + ACP | cytosol | 2.3.1.179, 2.3.1.41 | BJKHBEAE_00184 or BJKHBEAE_00287 or BJKHBEAE_00933 or BJKHBEAE_00981 or BJKHBEAE_01364 or BJKHBEAE_01368 or BJKHBEAE_01531 | -
(3R)-3-Hydroxybutanoyl-[acyl-carrier protein]:NADP+ oxidoreductase | NADP + (R)-3-Hydroxybutanoyl-[acyl-carrier protein] <-> H+ + NADPH + Acetoacetyl-ACP | cytosol | 1.1.1.100 | BJKHBEAE_00184 or BJKHBEAE_00287 or BJKHBEAE_00933 or BJKHBEAE_01366 or BJKHBEAE_01531 | -
Malonyl-CoA:[acyl-carrier-protein] S-malonyltransferase | Malonyl-CoA + ACP -> CoA + Malonyl-acyl-carrierprotein- | cytosol | 2.3.1.39 | BJKHBEAE_00184 or BJKHBEAE_00287 or BJKHBEAE_00933 or BJKHBEAE_01365 or BJKHBEAE_01531 | -
Octanoyl-[acyl-carrier protein]:malonyl-[acyl-carrier-protein] C-acyltransferase (decarboxylating) | H+ + Octanoyl-ACP + Malonyl-acyl-carrierprotein- -> CO2 + 3-oxodecanoyl-acp + ACP | cytosol | 2.3.1.179, 2.3.1.41 | BJKHBEAE_00184 or BJKHBEAE_00287 or BJKHBEAE_00933 or BJKHBEAE_00981 or BJKHBEAE_01364 or BJKHBEAE_01368 or BJKHBEAE_01531 | -
(3R)-3-Hydroxydecanoyl-[acyl-carrier-protein]:NADP+ oxidoreductase | H+ + NADPH + 3-oxodecanoyl-acp -> NADP + (R)-3-Hydroxydecanoyl-[acyl-carrier protein] | cytosol | 1.1.1.100 | BJKHBEAE_00184 or BJKHBEAE_00287 or BJKHBEAE_00933 or BJKHBEAE_01366 or BJKHBEAE_01531 | -
(3R)-3-Hydroxybutanoyl-[acyl-carrier-protein] hydro-lyase | (R)-3-Hydroxydecanoyl-[acyl-carrier protein] <-> H2O + (2E)-Decenoyl-[acp] | cytosol | 4.2.1.59 | BJKHBEAE_00184 or BJKHBEAE_00287 or BJKHBEAE_00449 or BJKHBEAE_00933 or BJKHBEAE_01531 or BJKHBEAE_01671 | -
Decanoyl-[acyl-carrier protein]:malonyl-CoA C-acyltransferase(decarboxylating, oxoacyl- and enoyl-reducing) | H+ + NADH + (2E)-Decenoyl-[acp] -> NAD + Decanoyl-ACP | cytosol | 1.3.1.9 | BJKHBEAE_00184 or BJKHBEAE_00287 or BJKHBEAE_00933 or BJKHBEAE_01531 or BJKHBEAE_02911 | -
Decanoyl-[acyl-carrier protein]:malonyl-[acyl-carrier-protein] C-acyltransferase (decarboxylating) | H+ + Decanoyl-ACP + Malonyl-acyl-carrierprotein- -> CO2 + 3-oxododecanoyl-acp + ACP | cytosol | 2.3.1.179, 2.3.1.41 | BJKHBEAE_00184 or BJKHBEAE_00287 or BJKHBEAE_00933 or BJKHBEAE_00981 or BJKHBEAE_01364 or BJKHBEAE_01368 or BJKHBEAE_01531 | -
(3R)-3-Hydroxydodecanoyl-[acyl-carrier-protein]:NADP+ oxidoreductase | NADP + D-3-Hydroxydodecanoyl-[acp] <-> H+ + NADPH + 3-oxododecanoyl-acp | cytosol | 1.1.1.100 | BJKHBEAE_00184 or BJKHBEAE_00287 or BJKHBEAE_00933 or BJKHBEAE_01366 or BJKHBEAE_01531 | -
fatty-acyl-ACP hydrolase | H2O + Decanoyl-ACP -> H+ + ACP + Decanoate | cytosol | 3.1.2.14 | BJKHBEAE_02559 | -
Decanoyl-[acyl-carrier protein]:malonyl-CoA C-acyltransferase(decarboxylating, oxoacyl- and enoyl-reducing and thioester-hydrolysing) | H+ + NADPH + (2E)-Decenoyl-[acp] -> NADP + Decanoyl-ACP | cytosol | 1.3.1.10, 1.3.1.104, 1.3.1.39 | BJKHBEAE_00184 or BJKHBEAE_00287 or BJKHBEAE_00933 or BJKHBEAE_01531 or BJKHBEAE_02911 | -
Tetradecanoyl-[acyl-carrier protein]:malonyl-[acyl-carrier-protein] C-acyltransferase (decarboxylating) | H+ + Myristoyl-ACP + Malonyl-acyl-carrierprotein- -> CO2 + 3-oxohexadecanoyl-acp + ACP | cytosol | 2.3.1.179, 2.3.1.41 | BJKHBEAE_00184 or BJKHBEAE_00287 or BJKHBEAE_00933 or BJKHBEAE_00981 or BJKHBEAE_01364 or BJKHBEAE_01368 or BJKHBEAE_01531 | -
(3R)-3-Hydroxypalmitoyl-[acyl-carrier-protein]:NADP+ oxidoreductase | NADP + R-3-hydroxypalmitoyl-acyl-carrierprotein- <-> H+ + NADPH + 3-oxohexadecanoyl-acp | cytosol | 1.1.1.100 | BJKHBEAE_00184 or BJKHBEAE_00287 or BJKHBEAE_00933 or BJKHBEAE_01366 or BJKHBEAE_01531 | -
dodecanoyl-[acyl-carrier-protein]:malonyl-[acyl-carrier-protein] C-acyltransferase (decarboxylating) | H+ + Dodecanoyl-ACP + Malonyl-acyl-carrierprotein- -> CO2 + 3-oxotetradecanoyl-acp + ACP | cytosol | 2.3.1.179, 2.3.1.41 | BJKHBEAE_00184 or BJKHBEAE_00287 or BJKHBEAE_00933 or BJKHBEAE_00981 or BJKHBEAE_01364 or BJKHBEAE_01368 or BJKHBEAE_01531 | -
(3R)-3-Hydroxytetradecanoyl-[acyl-carrier-protein]:NADP+ oxidoreductase | NADP + HMA <-> H+ + NADPH + 3-oxotetradecanoyl-acp | cytosol | 1.1.1.100 | BJKHBEAE_00184 or BJKHBEAE_00287 or BJKHBEAE_00933 or BJKHBEAE_01366 or BJKHBEAE_01531 | -
hexanoyl-[acyl-carrier protein]:malonyl-[acyl-carrier-protein] C-acyltransferase (decarboxylating) | H+ + Hexanoyl-ACP + Malonyl-acyl-carrierprotein- -> CO2 + 3-oxooctanoyl-acp + ACP | cytosol | 2.3.1.179, 2.3.1.41 | BJKHBEAE_00184 or BJKHBEAE_00287 or BJKHBEAE_00933 or BJKHBEAE_00981 or BJKHBEAE_01364 or BJKHBEAE_01368 or BJKHBEAE_01531 | -
(3R)-3-Hydroxyoctanoyl-[acyl-carrier-protein]:NADP+ oxidoreductase | NADP + (R)-3-Hydroxyoctanoyl-[acyl-carrier protein] <-> H+ + NADPH + 3-oxooctanoyl-acp | cytosol | 1.1.1.100 | BJKHBEAE_00184 or BJKHBEAE_00287 or BJKHBEAE_00933 or BJKHBEAE_01366 or BJKHBEAE_01531 | -
Dodecanoyl-[acyl-carrier protein]:malonyl-CoA C-acyltransferase(decarboxylating, oxoacyl- and enoyl-reducing) | H+ + NADH + (2E)-Dodecenoyl-[acp] -> NAD + Dodecanoyl-ACP | cytosol | 1.3.1.9 | BJKHBEAE_00184 or BJKHBEAE_00287 or BJKHBEAE_00933 or BJKHBEAE_01531 or BJKHBEAE_02911 | -
Dodecanoyl-[acyl-carrier-protein] hydrolase | H2O + Dodecanoyl-ACP -> H+ + ACP + ddca | cytosol | 3.1.2.14 | BJKHBEAE_02549 or BJKHBEAE_02559 or BJKHBEAE_03895 | -
(3R)-3-Hydroxybutanoyl-[acyl-carrier-protein] hydro-lyase | D-3-Hydroxyhexanoyl-[acp] <-> H2O + (2E)-Hexenoyl-[acp] | cytosol | 4.2.1.59 | BJKHBEAE_00184 or BJKHBEAE_00287 or BJKHBEAE_00449 or BJKHBEAE_00933 or BJKHBEAE_01531 or BJKHBEAE_01671 | -
Hexanoyl-[acyl-carrier protein]:malonyl-CoA C-acyltransferase(decarboxylating, oxoacyl- and enoyl-reducing) | H+ + NADH + (2E)-Hexenoyl-[acp] -> NAD + Hexanoyl-ACP | cytosol | 1.3.1.9 | BJKHBEAE_00184 or BJKHBEAE_00287 or BJKHBEAE_00933 or BJKHBEAE_01531 or BJKHBEAE_02911 | -
Hexanoyl-[acyl-carrier protein]:oxoacyl- and enoyl-reducing and thioester-hydrolysing) | H+ + NADPH + (2E)-Hexenoyl-[acp] -> NADP + Hexanoyl-ACP | cytosol | 1.3.1.10, 1.3.1.104, 1.3.1.39 | BJKHBEAE_00184 or BJKHBEAE_00287 or BJKHBEAE_00933 or BJKHBEAE_01531 or BJKHBEAE_02911 | -
(3R)-3-Hydroxypalmitoyl-[acyl-carrier-protein] hydro-lyase | R-3-hydroxypalmitoyl-acyl-carrierprotein- <-> H2O + (2E)-Hexadecenoyl-[acp] | cytosol | 4.2.1.59 | BJKHBEAE_00184 or BJKHBEAE_00287 or BJKHBEAE_00449 or BJKHBEAE_00933 or BJKHBEAE_01531 or BJKHBEAE_01671 | -
Hexadecanoyl-[acyl-carrier protein]:malonyl-CoA C-acyltransferase(decarboxylating, oxoacyl- and enoyl-reducing) | H+ + NADH + (2E)-Hexadecenoyl-[acp] -> NAD + hexadecanoyl-acp | cytosol | 1.3.1.9 | BJKHBEAE_00184 or BJKHBEAE_00287 or BJKHBEAE_00933 or BJKHBEAE_01531 or BJKHBEAE_02911 | -
Hexadecanoyl-[acyl-carrier protein:malonyl-CoA C-acyltransferase(decarboxylating, oxoacyl- and enoyl-reducing and thioester-hydrolysing) | H+ + NADPH + (2E)-Hexadecenoyl-[acp] -> NADP + hexadecanoyl-acp | cytosol | 1.3.1.10, 1.3.1.104, 1.3.1.39 | BJKHBEAE_00184 or BJKHBEAE_00287 or BJKHBEAE_00933 or BJKHBEAE_01531 or BJKHBEAE_02911 | -
(3R)-3-Hydroxybutanoyl-[acyl-carrier-protein] hydro-lyase | (R)-3-Hydroxyoctanoyl-[acyl-carrier protein] -> H2O + (2E)-Octenoyl-[acp] | cytosol | 4.2.1.59 | BJKHBEAE_00184 or BJKHBEAE_00287 or BJKHBEAE_00449 or BJKHBEAE_00933 or BJKHBEAE_01531 or BJKHBEAE_01671 | -
Octanoyl-[acyl-carrier protein]:malonyl-CoA C-acyltransferase(decarboxylating, oxoacyl- and enoyl-reducing) | H+ + NADH + (2E)-Octenoyl-[acp] -> NAD + Octanoyl-ACP | cytosol | 1.3.1.9 | BJKHBEAE_00184 or BJKHBEAE_00287 or BJKHBEAE_00933 or BJKHBEAE_01531 or BJKHBEAE_02911 | -
fatty-acyl-ACP hydrolase | H2O + Octanoyl-ACP -> H+ + ACP + octanoate | cytosol | 3.1.2.14 | BJKHBEAE_02559 | -
Octanoyl-[acyl-carrier protein]:malonyl-CoA C-acyltransferase(decarboxylating, oxoacyl- and enoyl-reducing and thioester-hydrolysing) | H+ + NADPH + (2E)-Octenoyl-[acp] -> NADP + Octanoyl-ACP | cytosol | 1.3.1.10, 1.3.1.104, 1.3.1.39 | BJKHBEAE_00184 or BJKHBEAE_00287 or BJKHBEAE_00933 or BJKHBEAE_01531 or BJKHBEAE_02911 | -
(3R)-3-Hydroxypalmitoyl-[acyl-carrier-protein] hydro-lyase | HMA <-> H2O + (2E)-Tetradecenoyl-[acp] | cytosol | 4.2.1.59 | BJKHBEAE_00184 or BJKHBEAE_00287 or BJKHBEAE_00449 or BJKHBEAE_00933 or BJKHBEAE_01531 or BJKHBEAE_01671 | -
Tetradecanoyl-[acyl-carrier protein]:malonyl-CoA C-acyltransferase(decarboxylating, oxoacyl- and enoyl-reducing) | H+ + NADH + (2E)-Tetradecenoyl-[acp] -> NAD + Myristoyl-ACP | cytosol | 1.3.1.9 | BJKHBEAE_00184 or BJKHBEAE_00287 or BJKHBEAE_00933 or BJKHBEAE_01531 or BJKHBEAE_02911 | -
fatty-acyl-ACP hydrolase | H2O + Myristoyl-ACP -> H+ + ACP + Myristic acid | cytosol | 3.1.2.14 | BJKHBEAE_02559 | -
Tetradecanoyl-[acyl-carrier protein]:malonyl-CoA C-acyltransferase(decarboxylating, oxoacyl- and enoyl-reducing and thioester-hydrolysing) | H+ + NADPH + (2E)-Tetradecenoyl-[acp] -> NADP + Myristoyl-ACP | cytosol | 1.3.1.10, 1.3.1.104, 1.3.1.39 | BJKHBEAE_00184 or BJKHBEAE_00287 or BJKHBEAE_00933 or BJKHBEAE_01531 or BJKHBEAE_02911 | -
Dodecanoyl-[acyl-carrier protein]: malonyl-CoA C-acyltransferase(decarboxylating, oxoacyl- and enoyl-reducing and thioester-hydrolysing) | H+ + NADPH + (2E)-Dodecenoyl-[acp] -> NADP + Dodecanoyl-ACP | cytosol | 1.3.1.10, 1.3.1.104, 1.3.1.39 | BJKHBEAE_00184 or BJKHBEAE_00287 or BJKHBEAE_00933 or BJKHBEAE_01531 or BJKHBEAE_02911 | -
fatty-acyl-ACP hydrolase | H2O + Octadecanoyl-ACP -> H+ + ACP + ocdca | cytosol | 3.1.2.14 | BJKHBEAE_02559 | -

Subsystem: palmitate biosynthesis I (type I fatty acid synthase)